Phenylalanine, tyrosine and tryptophan biosynthesis in Gardnerella vaginalis
Subsystem of 2702.452 (emmamglass/bacterialvaginosis_interactions), a genome-scale metabolic model of Gardnerella vaginalis. It holds 14 reactions and 14 genes.
The model file names no subsystems; reactions are grouped by the subsystem or pathway that their identifiers have in BiGG, VMH, KEGG or MetaCyc, so a group may be only a fragment of its pathway.
Identifiers like vbr:A6E01_16510 are KEGG genes, often of other species, which seem to stand in for this genome's matching genes.

- Pretyrosine + H+ => L-Phenylalanine + H2O + CO2 in the cytosol. L-Arogenate hydro-lyase (decarboxylating) (EC 4.2.1.51, 4.2.1.91), encoded by vbr:A6E01_16510 or gvg:HMPREF0421_21122 or bbay:A4V04_08065 or exm:U719_06275.
- Shikimate + ATP <=> ADP + H+ + 3-phosphoshikimate in the cytosol. ATP:shikimate 3-phosphotransferase (EC 2.7.1.71), encoded by gvg:HMPREF0421_21086.
- 3-phosphoshikimate + Phosphoenolpyruvate => Phosphate + 5-O--1-Carboxyvinyl-3-phosphoshikimate in the cytosol. 3-Phosphoshikimate 1-Carboxyvinyltransferase (EC 2.5.1.19), encoded by gvg:HMPREF0421_20573.
- 5-O--1-Carboxyvinyl-3-phosphoshikimate => Chorismate + Phosphate in the cytosol. Chorismate Synthase (EC 4.2.3.5), encoded by gvh:HMPREF9231_0449.
- Chorismate => Prephenate in the cytosol. Chorismate Mutase (EC 5.4.99.5), encoded by gvg:HMPREF0421_21122 or gvh:HMPREF9231_1339.
- Prephenate + H+ => Phenylpyruvate + H2O + CO2 in the cytosol. Prephenate Dehydratase (EC 4.2.1.51, 4.2.1.91), encoded by vbr:A6E01_16510 or gvg:HMPREF0421_21122 or bbay:A4V04_08065 or exm:U719_06275.
- NAD + Prephenate => p-hydroxyphenylpyruvate + NADH + CO2 in the cytosol. Prephenate Dehydrogenase (EC 1.3.1.12), encoded by gvg:HMPREF0421_21121.
- Anthranilate + PRPP => PPi + H+ + N-5-phosphoribosyl-anthranilate in the cytosol. ANPRT (EC 2.4.2.18), encoded by daa:AKL17_1428.
- N-5-phosphoribosyl-anthranilate <=> 1-(2-carboxyphenylamino)-1-deoxyribulose 5-phosphate in the cytosol. Pra Isomerase (EC 5.3.1.24), encoded by arf:AR1Y2_1678.
- 1-(2-carboxyphenylamino)-1-deoxyribulose 5-phosphate + H+ => Indoleglycerol phosphate + H2O + CO2 in the cytosol. 1-(2-Carboxyphenylamino)-1-Deoxy-D-Ribulose-5-Phosphate Carboxy-Lyase(Cyclizing) (EC 4.1.1.48), no gene assigned.
- H2O + Phosphoenolpyruvate + D-Erythrose4-phosphate => Phosphate + DAHP in the cytosol. Dahpsyn-Rxn.N (EC 2.5.1.54, 4.1.2.15), encoded by gvg:HMPREF0421_20347.
- DAHP => Phosphate + 5-Dehydroquinate in the cytosol. 3-Dehydroquinate-Synthase-Rxn.D (EC 4.2.3.4), encoded by gvg:HMPREF0421_21086.
- 5-Dehydroquinate <=> 3-Dehydroshikimate + H2O in the cytosol. 3-DEHYDROQUINATE-DEHYDRATASE-RXN (EC 4.2.1.10), encoded by gvh:HMPREF9231_0451.
- NADP + Shikimate <=> NADPH + H+ + 3-Dehydroshikimate in the cytosol. Shikimate 5-Dehydrogenase (EC 1.1.1.25, 1.1.1.282), encoded by gvg:HMPREF0421_20764.

Genes: vbr:A6E01_16510, gvg:HMPREF0421_21122, bbay:A4V04_08065, exm:U719_06275, gvh:HMPREF9231_0449, gvh:HMPREF9231_1339, gvh:HMPREF9231_0451, gvg:HMPREF0421_21121, arf:AR1Y2_1678, gvg:HMPREF0421_20573, gvg:HMPREF0421_21086, daa:AKL17_1428, gvg:HMPREF0421_20347, gvg:HMPREF0421_20764